Vitamin B6 metabolism in Cutibacterium acnes HL044PA1
Subsystem of AGORA2 Cutibacterium acnes HL044PA1, a genome-scale metabolic model of Cutibacterium acnes HL044PA1, version 2.01. It holds 9 reactions and 10 genes.

reaction | equation | compartment | EC | gene rule | PMID
Erythrose 4-phosphate dehydrogenase | D-Erythrose 4-phosphate + H2O + NAD+ <=> 4-Phospho-D-erythronate + 2 H+ + NADH | cytosol | 1.2.1.72 | 765109.3.1811.peg | -
Erythronate 4-phosphate (4per) dehydrogenase | 4-Phospho-D-erythronate + NAD+ <=> H+ + NADH + 2-Oxo-3-hydroxy-4-phosphobutanoate | cytosol | 1.1.1.290 | 765109.3.1243_4.peg or 765109.3.2455_4.peg or 765109.3.885_4.peg | -
O-Phospho-4-hydroxy-L-threonine:2-oxoglutarate aminotransferase | L-glutamate + 2-Oxo-3-hydroxy-4-phosphobutanoate <=> 2-Oxoglutarate + O-Phospho-4-hydroxy-L-threonine | cytosol | 2.6.1.52 | 765109.3.1365.peg | -
4-Hydroxy-L-threonine synthase | H2O + O-Phospho-4-hydroxy-L-threonine => 4-Hydroxy-L-threonine + phosphate | cytosol | 4.2.3.1 | HMPREF9607_RS11135 | -
NAD-dependent threonine 4-phosphate dehydrogenase | NAD+ + O-Phospho-4-hydroxy-L-threonine <=> 2-Amino-3-oxo-4-phosphonooxybutyrate + H+ + NADH | cytosol | 1.1.1.262 | 765109.3.1410_7.peg | -
Pyridoxine biosynthesis glutamine amidotransferase | Glyceraldehyde 3-phosphate + L-glutamine + D-ribulose 5-phosphate(2-) => L-glutamate + 3 H2O + H+ + phosphate + Pyridoxal 5-phosphate | cytosol | 2.4.2.- | HMPREF9607_RS08935 or HMPREF9607_RS08930 | -
Pyridoxamine Kinase | ATP + Pyridoxamine => ADP + H+ + Pyridoxamine 5-phosphate | cytosol | 2.7.1.35 | HMPREF9607_RS10945 | -
Pyridoxal Kinase | ATP + Pyridoxal => ADP + H+ + Pyridoxal 5-phosphate | cytosol | 2.7.1.35 | HMPREF9607_RS10945 | -
Pyridoxine Kinase | ATP + Pyridoxine => ADP + H+ + Pyridoxine 5-phosphate | cytosol | 2.7.1.35 | HMPREF9607_RS10945 | -

Genes: HMPREF9607_RS11135, 765109.3.1811.peg, 765109.3.1365.peg, 765109.3.1243_4.peg, 765109.3.2455_4.peg, 765109.3.885_4.peg, 765109.3.1410_7.peg, HMPREF9607_RS08935, HMPREF9607_RS08930, HMPREF9607_RS10945